pfal (Chenmengpin/computational-biology): Phospholipid Biosynthesis;Phosphatidyl ethanolamine and phosphatidyl serine metabolism
Organism: Plasmodium falciparum 3D7
20 reactions and 7 genes.

- CTP + H+ + phosphatidic acid(plasmodium,C16:0,C16:0) => CDP diacylglycerol(plasmodium,C16:0,C16:0) + Diphosphate in the cytosol. phosphatidate cytidyly transferase(C16:0,C16:0), encoded by CDS [PF3D7_1409900].
- CTP + H+ + phosphatidic acid(plasmodium,C16:0,C18:0) => CDP diacylglycerol(plasmodium,C16:0,C18:0) + Diphosphate in the cytosol. phosphatidate cytidyly transferase(C16:0,C18:0), encoded by CDS [PF3D7_1409900].
- CTP + H+ + phosphatidic acid(plasmodium,C16:0,C18:1) => CDP diacylglycerol(plasmodium,C16:0,C18:1) + Diphosphate in the cytosol. phosphatidate cytidyly transferase(C16:0,C18:1), encoded by CDS [PF3D7_1409900].
- CDP diacylglycerol(plasmodium,C16:0,C18:1) + Glycerol3-phosphate => CMP + H+ + phosphatidyl glycerophsophate(plasmodium) in the cytosol. phosphatidyl-CMP:glycerophosphate phosphatidyl transferase, encoded by PGPS [PF3D7_0820200].
- CTP + H+ + phosphatidic acid(plasmodium,C18:0,C18:0) => CDP diacylglycerol(plasmodium,C18:0,C18:0) + Diphosphate in the cytosol. phosphatidate cytidyly transferase(C18:0,C18:0), encoded by CDS [PF3D7_1409900].
- CTP + H+ + phosphatidic acid(plasmodium,C18:0,C18:1) => CDP diacylglycerol(plasmodium,C18:0,C18:1) + Diphosphate in the cytosol. phosphatidate cytidyly transferase(C18:0,C18:1), encoded by CDS [PF3D7_1409900].
- CDP diacylglycerol(plasmodium,C18:0,C18:1) + L-Serine => CMP + H+ + phosphatidyl serine(plasmodium,C18:0,C18:1) in the cytosol. Phosphatidyl serine syntase(C18:0,C18:1), encoded by PSS [PF3D7_1366800].
- CTP + H+ + phosphatidic acid(plasmodium,C18:1,C18:1) => CDP diacylglycerol(plasmodium,C18:1,C18:1) + Diphosphate in the cytosol. phosphatidate cytidyly transferase(C18:1,C18:1), encoded by CDS [PF3D7_1409900].
- CDP diacylglycerol(plasmodium,C18:1,C18:1) + L-Serine => CMP + H+ + phosphatidyl serine(plasmodium,C18:1,C18:1) in the cytosol. Phosphatidyl serine syntase(C18:1,C18:1), encoded by PSS [PF3D7_1366800].
- CTP + Ethanolaminephosphate + H+ => CDP ethanolamine + Diphosphate in the cytosol. phosphoethanolamine cytidyl transferase (EC 2.7.7.14), encoded by ECT [PF3D7_1347700].
- phosphatidic acid(plasmodium,C18:0,C20:4) + CTP + H+ => CDP diacylglycerol(plasmodium,C18:0,C20:4) + Diphosphate in the cytosol. phosphatidatecytidylyl transferase(C18:0,C20:4), encoded by CDS [PF3D7_1409900].
- CDP diacylglycerol(plasmodium,C18:0,C20:4) + L-Serine => CMP + H+ + phosphatidyl serine(plasmodium,C18:0,C20:4) in the cytosol. Phosphatidyl serine syntase(C18:0,C20:4), encoded by PSS [PF3D7_1366800].
- lysophosphatidic acid(plasmodium,C18:1) + C20:4-CoA => phosphatidic acid(plasmodium,C18:1,C20:4) + CoenzymeA in the cytosol. 1-acylglycerol-3-phosphateO-acyl transferase 1(C18:1,C20:4), encoded by LPAAT [PF3D7_1444300].
- phosphatidic acid(plasmodium,C18:1,C20:4) + CTP + H+ => CDP diacylglycerol(plasmodium,C18:1,C20:4) + Diphosphate in the cytosol. phosphatidatecytidylyl transferase(C18:1,C20:4), encoded by CDS [PF3D7_1409900].
- CDP diacylglycerol(plasmodium,C18:1,C20:4) + L-Serine => CMP + H+ + phosphatidyl serine(plasmodium,C18:1,C20:4) in the cytosol. Phosphatidyl serine syntase(C18:1,C20:4), encoded by PSS [PF3D7_1366800].
- lysophosphatidic acid(plasmodium,C20:4) + C20:4-CoA => phosphatidic acid(plasmodium,C20:4,C20:4) + CoenzymeA in the cytosol. 1-acylglycerol-3-phosphateO-acyltransferase 1(C20:4,C20:4), encoded by LPAAT [PF3D7_1444300].
- phosphatidic acid(plasmodium,C20:4,C20:4) + CTP + H+ => CDP diacylglycerol(plasmodium,C20:4,C20:4) + Diphosphate in the cytosol. phosphatidatecytidylyl transferase(C20:4,C20:4), encoded by CDS [PF3D7_1409900].
- CDP diacylglycerol(plasmodium,C20:4,C20:4) + L-Serine => CMP + H+ + phosphatidyl serine(plasmodium,C20:4,C20:4) in the cytosol. Phosphatidyl serine syntase(C20:4,C20:4), encoded by PSS [PF3D7_1366800].
- CDPcholine + diacylglycerol(plasmodium,C16:0,C18:0) => phosphatidyl choline(plasmodium,C16:0,C18:0) + CMP + H+ in the cytosol. choline phospho transferase(C16:0,C18:0), encoded by CEPT [PF3D7_0628300].
- 2 phosphatidyl glycerol(plasmodium) => cardiolipin(plasmodium) + Glycerol in the mitochondrion. Cardiolipin Synthase,mitochondria, encoded by CLS [PF3D7_0609400].

Genes: CDS, ECT, PSS, LPAAT, CEPT, PGPS, CLS